A KEGG organism pathway
Organism: Methanococcus maripaludis C7 (Prokaryotes > Archaea > Methanobacteriota > Methanococcus)
Projected from a reference pathway through KEGG orthologs, so not all of it need apply to this organism.

[Reactions]
  L-Tyrosine <=> 3-(4-Hydroxyphenyl)pyruvate. L-Tyrosine + 2-Oxoglutarate <=> 3-(4-Hydroxyphenyl)pyruvate + L-Glutamate (R00734, EC 2.6.1.1, 2.6.1.9). Catalysed by aspartate aminotransferase: MmarC7_0325; histidinol-phosphate aminotransferase: MmarC7_0463.
  Prephenate => 3-(4-Hydroxyphenyl)pyruvate. Prephenate + NAD+ <=> 3-(4-Hydroxyphenyl)pyruvate + CO2 + NADH + H+ (R01728, EC 1.3.1.12). Catalysed by prephenate dehydrogenase: MmarC7_0760.

Name of this pathway: Novobiocin biosynthesis - Methanococcus maripaludis C7
KEGG pathway mmz00401
Class: Metabolism > Biosynthesis of other secondary metabolites
